A KEGG organism pathway
Organism: Halomonas sp. H10-59 (Prokaryotes > Bacteria > other Gammaproteobacteria > Oceanospirillales)
Derived from the reference map by orthology, which does not show that the pathway is active here.
Only part of this genome's gene assignments is listed here.

Reaction sequence 1:
1. L-Glutamate => gamma-L-Glutamyl-L-cysteine. ATP + L-Glutamate + L-Cysteine <=> ADP + Orthophosphate + gamma-L-Glutamyl-L-cysteine (R00894, EC 6.3.2.2). Catalysed by glutamate---cysteine ligase: gshA (NFG57_04400).
2. gamma-L-Glutamyl-L-cysteine => Glutathione. ATP + gamma-L-Glutamyl-L-cysteine + Glycine <=> ADP + Orthophosphate + Glutathione (R00497, EC 6.3.2.3). Catalysed by glutathione synthase: gshB (NFG57_00245).

Further reactions:
L-Glutamate => L-Glutamyl-tRNA(Glu). tRNA(Glu) + L-Glutamate + ATP <=> L-Glutamyl-tRNA(Glu) + Diphosphate + AMP (R05578, EC 6.1.1.17). Catalysed by glutamyl-tRNA synthetase: gltX (NFG57_14250).
L-Glutamyl-tRNA(Glu) => (S)-4-Amino-5-oxopentanoate. L-Glutamyl-tRNA(Glu) + NADPH + H+ <=> (S)-4-Amino-5-oxopentanoate + tRNA(Glu) + NADP+ (R04109, EC 1.2.1.70). Catalysed by glutamyl-tRNA reductase: hemA (NFG57_12850).
Porphobilinogen => Hydroxymethylbilane. 4 Porphobilinogen + H2O <=> Hydroxymethylbilane + 4 Ammonia (R00084, EC 2.5.1.61). Catalysed by hydroxymethylbilane synthase: hemC (NFG57_00690).
Uroporphyrinogen III => Coproporphyrinogen III. Uroporphyrinogen III <=> Coproporphyrinogen III + 4 CO2 (R03197, EC 4.1.1.37). Catalysed by uroporphyrinogen decarboxylase: hemE (NFG57_00415).
Malonyl-[acp] methyl ester => 3-Ketoglutaryl-[acp] methyl ester. Malonyl-[acp] methyl ester + Malonyl-[acyl-carrier protein] <=> 3-Ketoglutaryl-[acp] methyl ester + CO2 + Acyl-carrier protein (R10115, EC 2.3.1.179, 2.3.1.41). Catalysed by 3-oxoacyl-[acyl-carrier-protein] synthase I: fabB (NFG57_18645); 3-oxoacyl-[acyl-carrier-protein] synthase II: fabF (NFG57_07695).
Glutaryl-[acp] methyl ester => 3-Ketopimeloyl-[acp] methyl ester. Glutaryl-[acp] methyl ester + Malonyl-[acyl-carrier protein] <=> 3-Ketopimeloyl-[acp] methyl ester + CO2 + Acyl-carrier protein (R10119, EC 2.3.1.179, 2.3.1.41). Catalysed by 3-oxoacyl-[acyl-carrier-protein] synthase I: fabB; 3-oxoacyl-[acyl-carrier-protein] synthase II: fabF.
GTP => 2,5-Diamino-6-(5-phospho-D-ribosylamino)pyrimidin-4(3H)-one. GTP + 4 H2O <=> Formate + 2,5-Diamino-6-(5-phospho-D-ribosylamino)pyrimidin-4(3H)-one + 2 Orthophosphate (R00425, EC 3.5.4.25). Catalysed by GTP cyclohydrolase II: ribA (NFG57_00410); 3,4-dihydroxy 2-butanone 4-phosphate synthase / GTP cyclohydrolase II: ribBA (NFG57_04320).
D-Ribulose 5-phosphate => L-3,4-Dihydroxybutan-2-one 4-phosphate. D-Ribulose 5-phosphate <=> L-3,4-Dihydroxybutan-2-one 4-phosphate + Formate (R07281, EC 4.1.99.12). Catalysed by 3,4-dihydroxy 2-butanone 4-phosphate synthase / GTP cyclohydrolase II: ribBA.
Deamino-NAD+ => NAD+. ATP + Deamino-NAD+ + L-Glutamine + H2O <=> AMP + Diphosphate + NAD+ + L-Glutamate (R00257, EC 6.3.5.1). Catalysed by NAD+ synthase (glutamine-hydrolysing): NFG57_17850.
6-(Hydroxymethyl)-7,8-dihydropterin => Dihydropteroate. 6-(Hydroxymethyl)-7,8-dihydropterin + 4-Aminobenzoate <=> Dihydropteroate + H2O (R03066, EC 2.5.1.15). Catalysed by dihydropteroate synthase: folP (NFG57_01155).
6-Hydroxymethyl-7,8-dihydropterin diphosphate => Dihydropteroate. 6-Hydroxymethyl-7,8-dihydropterin diphosphate + 4-Aminobenzoate <=> Diphosphate + Dihydropteroate (R03067, EC 2.5.1.15). Catalysed by dihydropteroate synthase: folP.
L-Glutamine => Carbamoyl phosphate. 2 ATP + L-Glutamine + HCO3- + H2O <=> 2 ADP + Orthophosphate + L-Glutamate + Carbamoyl phosphate (R00575, EC 6.3.5.5). Catalysed by carbamoyl-phosphate synthase small subunit: carA (NFG57_01125).
Orotate + 5-Phospho-alpha-D-ribose 1-diphosphate => Orotidine 5'-phosphate. Orotidine 5'-phosphate + Diphosphate <=> Orotate + 5-Phospho-alpha-D-ribose 1-diphosphate (R01870, EC 2.4.2.10). Catalysed by orotate phosphoribosyltransferase: pyrE (NFG57_20360).
8-Amino-7-oxononanoate => 7,8-Diaminononanoate. S-Adenosyl-L-methionine + 8-Amino-7-oxononanoate <=> S-Adenosyl-4-methylthio-2-oxobutanoate + 7,8-Diaminononanoate (R03231, EC 2.6.1.62). Catalysed by adenosylmethionine---8-amino-7-oxononanoate aminotransferase: bioA (NFG57_07280).
Iminoaspartate => Quinolinate. Quinolinate + 2 H2O + Orthophosphate <=> Iminoaspartate + Glycerone phosphate (R04292, EC 2.5.1.72). Catalysed by quinolinate synthase: nadA (NFG57_16440).
GTP => (8S)-3',8-Cyclo-7,8-dihydroguanosine 5'-triphosphate. GTP + S-Adenosyl-L-methionine + Reduced acceptor <=> (8S)-3',8-Cyclo-7,8-dihydroguanosine 5'-triphosphate + 5'-Deoxyadenosine + L-Methionine + Acceptor (R09394, EC 4.1.99.22). Catalysed by GTP 3',8-cyclase: moaA (NFG57_11420).
Molybdopterin => Adenylated molybdopterin. ATP + Molybdopterin <=> Diphosphate + Adenylated molybdopterin (R09726, EC 2.7.7.75). Catalysed by molybdopterin adenylyltransferase: moaB (NFG57_10180).
Chorismate => 4-Amino-4-deoxychorismate. Chorismate + L-Glutamine <=> 4-Amino-4-deoxychorismate + L-Glutamate (R01716, EC 2.6.1.85). Catalysed by para-aminobenzoate synthetase component I: pabB (NFG57_14450).
Phylloquinone => Phylloquinol. Phylloquinone + NADH + H+ <=> Phylloquinol + NAD+ (R03816, EC 1.6.5.2). Catalysed by NAD(P)H dehydrogenase (quinone): wrbA (NFG57_10090).
Menaquinone => Menaquinol. Menaquinone + H+ + NADH <=> Menaquinol + NAD+ (R02964, EC 1.6.5.2). Catalysed by NAD(P)H dehydrogenase (quinone): wrbA.
Enzyme N6-(dihydrolipoyl)lysine <=> Enzyme N6-(lipoyl)lysine. Enzyme N6-(dihydrolipoyl)lysine + NAD+ <=> Enzyme N6-(lipoyl)lysine + NADH + H+ (R07618, EC 1.8.1.4). Catalysed by dihydrolipoyl dehydrogenase: lpdA (NFG57_14195).
L-Methionine => S-Adenosyl-L-methionine. Orthophosphate + Diphosphate + S-Adenosyl-L-methionine <=> ATP + L-Methionine + H2O (R00177, EC 2.5.1.6). Catalysed by S-adenosylmethionine synthetase: metK (NFG57_01345).

The pathway described above: Biosynthesis of cofactors - Halomonas sp. H10-59
KEGG pathway hahq01240
Class: Pathway map

Modules complete in this genome:
Glutathione biosynthesis, glutamate => glutathione (M00118)
